A KEGG organism pathway
Organism: Escherichia coli APEC O1 (APEC) (Prokaryotes > Bacteria > Enterobacteria > Escherichia)
The steps and any description are KEGG's general ones. This genome's genes are matched to them by orthology.

Interactions and regulation (reference wiring, genes placed by orthology):
* iscS activates sseA.
* ynjE is linked to iscS (relation type not given).
* iscS activates moeB.
* yheL activates yheM.
* yheN activates yheM and yccK.
* yccK activates ycfB by binding.

Genes:
* iscS (APECO1_3995): cysteine desulfurase [K04487; EC 2.8.1.7]
* sseA (APECO1_4003): 3-mercaptopyruvate:cyanide sulfurtransferase [K01011; EC 2.8.1.1, 2.8.1.2]
* yheL (APECO1_3110): putative intracellular sulfur oxidation protein [K07237]
* yheM (APECO1_3109): conserved hypothetical protein [K07236]
* yheN (APECO1_3108): conserved hypothetical protein [K07235; EC 2.8.1.-]
* [EC:2.8.1.-]
* yccK (APECO1_74): predicted sulfite reductase subunit [K11179; EC 2.8.1.-]
* ycfB (APECO1_215): putative ATPase [K00566; EC 2.8.1.13]
* moaE (APECO1_1305): molybdopterin synthase, large subunit [K03635; EC 2.8.1.12]
* moaA (APECO1_1308): molybdenum cofactor biosynthesis protein [K03639; EC 4.1.99.22]
* ynjE (APECO1_827): putative thiosulfate sulfurtransferase YnjE precursor [K21028; EC 2.8.1.11]
* moeB (APECO1_1267): molybdopterin biosynthesis protein MoeB [K21029; EC 2.7.7.80]
* moaC (APECO1_1306): molybdopterin biosynthesis protein [K03637; EC 4.6.1.17]

The pathway described above: Sulfur relay system - Escherichia coli APEC O1 (APEC)
KEGG pathway ecv04122
Class: Genetic Information Processing > Folding, sorting and degradation

Ubiquitin and ubiquitin-like proteins (Ubls) are signalling messengers that control many cellular functions, such as cell proliferation, apoptosis, and DNA repair. It is suggested that Ub-protein modification evolved from prokaryotic sulfurtransfer systems. Molybdenum cofactor (Moco) and thiamin are sulfur-containing cofactors whose biosynthesis includes a key sulfur transfer step that uses unique sulfur carrier proteins, MoaD and ThiS. Ubiquitin, MoaD, and ThiS are all structurally related proteins whose C-termini are activated through adenylation by homologous E1-like enzymes. s2T biosynthesis may share similar chemistry with Moco and thiamin synthesis. In Saccharomyces cerevisiae, Urm1 and Uba4 function as part of a ubl protein conjugation system, though they have sequence homology to bacterial sulfur-transfer enzymes and the ability to function in sulfur transfer.
